testcomputeFluxSplitsData (opencobra/cobratoolbox): Chondroitin synthesis
Organism: Homo sapiens
27 reactions and 37 genes.

- Uridine-5'-Diphosphate-D-Galactose + Xyl-L-Ser (Protein) → Proton + Uridine Diphosphate + Gal-Xyl-L-Ser (Protein) in the Golgi apparatus. UDP-D-Galactose:D-Xylose Galactosyltransferase, Golgi Apparatus (EC 2.4.1.133), encoded by B4GALT7. PMID 10438455, 1073568, 12512856.
- Uridine-5'-Diphosphate-D-Galactose + Gal-Xyl-L-Ser (Protein) → Proton + Uridine Diphosphate + (Gal)2-Xyl-L-Ser (Protein) in the Golgi apparatus. UDP-D-Galactose:Galactosylxylose Galactosyltransferase, Golgi Apparatus (EC 2.4.1.134), encoded by B3GALT6. PMID 11551958, 12512856.
- (Gal)2-Xyl-L-Ser (Protein) + Uridine-5?-Diphosphate-Glucuronate → Proton + Uridine Diphosphate + Chondroitin Sulfate/Heparan Sulfate Linkage Region (Glca-(Gal)2-Xyl-L-Ser (Protein)) in the Golgi apparatus. UDP-D-Glucuronate:Galactosylgalactosylxylose Glucuronosyltransferase, Golgi Apparatus (EC 2.4.1.135), encoded by B3GAT1 or B3GAT2 or B3GAT1 or B3GAT3. PMID 10783264, 12512856, 12522689, 9506957.
- Uridine-5'-Diphosphate-N-Acetyl-D-Galactosamine + Chondroitin Sulfate/Heparan Sulfate Linkage Region (Glca-(Gal)2-Xyl-L-Ser (Protein)) → Proton + Uridine Diphosphate + Chondroitin Sulfate Precursor (GalNac-Glca-(Gal)2-Xyl-L-Ser (Protein)) in the Golgi apparatus. UDPgal-Chondroitin Acetylgalactosaminyltransferase I, Golgi (EC 2.4.1.174), encoded by CSGALNACT1 or CSGALNACT2. PMID 11788602, 12163485, 12446672, 12512856.
- 2 3'-Phosphoadenylyl Sulfate + Chondroitin Sulfate Precursor (GalNac-Glca-(Gal)2-Xyl-L-Ser (Protein)) → 2 Proton + 2 Adenosine 3,5-Bismonophosphate + Chondroitin Sulfate C (GalNac6S-Glca) And D (GlcNac6S-Glca2S), Precursor 1 in the Golgi apparatus. Chondroitin 6-Sulfotransferase, Golgi Apparatus (EC 2.8.2.17), encoded by CHST3 or CHST7. PMID 10781596, 10913333, 10956661, 12512856, 8991509, 9714738, 9883891.
- 3'-Phosphoadenylyl Sulfate + Chondroitin Sulfate C (GalNac6S-Glca) And D (GlcNac6S-Glca2S), Precursor 1 → Proton + Adenosine 3,5-Bismonophosphate + Chondroitin Sulfate D (GlcNac6S-Glca2S) Precursor 2 in the Golgi apparatus. Chondroitin 2-Sulfotransferase, Golgi, encoded by UST. PMID 10187838, 12512856. EC 2.8.2- NCD
- Uridine-5?-Diphosphate-Glucuronate + Chondroitin Sulfate D (GlcNac6S-Glca2S) Precursor 2 → Proton + Uridine Diphosphate + Chondroitin Sulfate D (GlcNac6S-Glca2S), Precursor 3 in the Golgi apparatus. Chondroitin Glucuronyltransferase Ii, Golgi Apparatus (EC 2.4.1.226), encoded by CHPF2 or (CHPF and CHSY1) or CHSY3. PMID 11514575, 12145278, 12512856, 12716890, 12761225, 12907687. EC 2.4.1.226 NCD
- Uridine-5'-Diphosphate-N-Acetyl-Alpha-D-Glucosamine + Chondroitin Sulfate D (GlcNac6S-Glca2S), Precursor 3 → Proton + Uridine Diphosphate + Chondroitin Sulfate D (GlcNac6S-Glca2S), Precursor 4 in the Golgi apparatus. Uridine Diphosphoacetylgalactosamine-Chondroitin Acetylgalactosaminyltransferase Ii, Golgi (EC 2.4.1.175), encoded by (CHPF and CHSY1) or CHSY3 or CSGALNACT2 or CSGALNACT1. PMID 11514575, 11788602, 12163485, 12446672, 12512856, 12716890, 12761225, 12907687.
- 3'-Phosphoadenylyl Sulfate + Chondroitin Sulfate D (GlcNac6S-Glca2S), Precursor 4 → Proton + Adenosine 3,5-Bismonophosphate + Chondroitin Sulfate D (GlcNac6S-Glca2S), Precursor 5 in the Golgi apparatus. Chondroitin 6-Sulfotransferase, Golgi Apparatus (EC 2.8.2.17), encoded by CHST3 or CHST7. PMID 10781596, 10913333, 10956661, 12512856, 8991509, 9714738, 9883891.
- 3'-Phosphoadenylyl Sulfate + Chondroitin Sulfate D (GlcNac6S-Glca2S), Precursor 5 → Proton + Chondroitin Sulfate D (GlcNac6S-Glca2S) Proteoglycan + Adenosine 3,5-Bismonophosphate in the Golgi apparatus. Chondroitin 2-Sulfotransferase, Golgi (EC 2.3.1.21), encoded by UST. PMID 10187838, 12512856. EC 2.8.2- NCD
- Uridine-5'-Diphosphate-N-Acetyl-Alpha-D-Glucosamine + Chondroitin Sulfate/Heparan Sulfate Linkage Region (Glca-(Gal)2-Xyl-L-Ser (Protein)) → Proton + Uridine Diphosphate + Heparan Sulfate, Precursor 1 in the Golgi apparatus. Alpha-N-Acetylglucosaminyltransferase I, Golgi Apparatus (EC 2.4.1.223), encoded by EXTL3 or EXTL2. PMID 10318803, 11390981, 12512855, 9450183, 9473480, 9479495. EC 2.4.1.223 NCD
- Uridine-5?-Diphosphate-Glucuronate + Heparan Sulfate, Precursor 1 → Proton + Uridine Diphosphate + Heparan Sulfate, Precursor 2 in the Golgi apparatus. Heparan Glucuronyltransferase Ii (EC 2.4.1.225), encoded by (EXT1 and EXT2) or (EXT1 and EXT2). PMID 10639137, 10679296, 7550340, 8782816, 9620772, 9756849. EC 2.4.1.225 NCD
- Uridine-5'-Diphosphate-N-Acetyl-Alpha-D-Glucosamine + Heparan Sulfate, Precursor 2 → Proton + Uridine Diphosphate + GlcNac-Glca-GlcNac-Glca-Gal-Gal-Xyl-L-Ser (Protein) in the Golgi apparatus. Alpha-N-Acetylglucosaminyltransferase Ii (EC 2.4.1.224), encoded by (EXT1 and EXT2) or EXTL3 or (EXT1 and EXT2) or EXTL1. PMID 10639137, 10679296, 11390981, 12512855, 7550340, 8782816, 9037597, 9473480, 9479495, 9620772, 9756849. EC 2.4.1.224 NCD
- Uridine-5?-Diphosphate-Glucuronate + GlcNac-Glca-GlcNac-Glca-Gal-Gal-Xyl-L-Ser (Protein) → Proton + Uridine Diphosphate + Glca-GlcNac-Glca-GlcNac-Glca-Gal-Gal-Xyl-L-Ser (Protein) in the Golgi apparatus. Heparan Glucuronyltransferase Ii (EC 2.4.1.225), encoded by (EXT1 and EXT2) or (EXT1 and EXT2). PMID 10639137, 10679296, 7550340, 8782816, 9620772, 9756849. EC 2.4.1.225 NCD
- Uridine-5'-Diphosphate-N-Acetyl-Alpha-D-Glucosamine + Glca-GlcNac-Glca-GlcNac-Glca-Gal-Gal-Xyl-L-Ser (Protein) → Proton + Uridine Diphosphate + (GlcNac-Glca)2-GlcNac-Glca-Gal-Gal-Xyl-L-Ser (Protein) in the Golgi apparatus. Alpha-N-Acetylglucosaminyltransferase Ii (EC 2.4.1.224), encoded by (EXT1 and EXT2) or EXTL3 or (EXT1 and EXT2) or EXTL1. PMID 10639137, 10679296, 11390981, 12512855, 7550340, 8782816, 9037597, 9473480, 9479495, 9620772, 9756849. EC 2.4.1.224 NCD
- Uridine-5?-Diphosphate-Glucuronate + (GlcNac-Glca)2-GlcNac-Glca-Gal-Gal-Xyl-L-Ser (Protein) → Proton + Uridine Diphosphate + Glca-(GlcNac-Glca)2-GlcNac-Glca-Gal-Gal-Xyl-L-Ser (Protein) in the Golgi apparatus. Heparan Glucuronyltransferase Ii (EC 2.4.1.225), encoded by (EXT1 and EXT2) or (EXT1 and EXT2). PMID 10639137, 10679296, 7550340, 8782816, 9620772, 9756849. EC 2.4.1.225 NCD
- Uridine-5'-Diphosphate-N-Acetyl-Alpha-D-Glucosamine + Glca-(GlcNac-Glca)2-GlcNac-Glca-Gal-Gal-Xyl-L-Ser (Protein) → Proton + Uridine Diphosphate + (GlcNac-Glca)3-GlcNac-Glca-Gal-Gal-Xyl-L-Ser (Protein) in the Golgi apparatus. Alpha-N-Acetylglucosaminyltransferase Ii (EC 2.4.1.224), encoded by (EXT1 and EXT2) or EXTL3 or (EXT1 and EXT2) or EXTL1. PMID 10639137, 10679296, 11390981, 12512855, 7550340, 8782816, 9037597, 9473480, 9479495, 9620772, 9756849. EC 2.4.1.224 NCD
- Uridine-5?-Diphosphate-Glucuronate + (GlcNac-Glca)3-GlcNac-Glca-Gal-Gal-Xyl-L-Ser (Protein) → Proton + Uridine Diphosphate + Glca-(GlcNac-Glca)3-GlcNac-Glca-Gal-Gal-Xyl-L-Ser (Protein) in the Golgi apparatus. Heparan Glucuronyltransferase Ii (EC 2.4.1.225), encoded by (EXT1 and EXT2) or (EXT1 and EXT2). PMID 10639137, 10679296, 7550340, 8782816, 9620772, 9756849. EC 2.4.1.225 NCD
- Uridine-5'-Diphosphate-N-Acetyl-Alpha-D-Glucosamine + Glca-(GlcNac-Glca)3-GlcNac-Glca-Gal-Gal-Xyl-L-Ser (Protein) → Proton + Uridine Diphosphate + (GlcNac-Glca)4-GlcNac-Glca-Gal-Gal-Xyl-L-Ser (Protein) in the Golgi apparatus. Alpha-N-Acetylglucosaminyltransferase Ii (EC 2.4.1.224), encoded by (EXT1 and EXT2) or EXTL3 or (EXT1 and EXT2) or EXTL1. PMID 10639137, 10679296, 11390981, 12512855, 7550340, 8782816, 9037597, 9473480, 9479495, 9620772, 9756849. EC 2.4.1.224 NCD
- 4 Water + 4 3'-Phosphoadenylyl Sulfate + (GlcNac-Glca)4-GlcNac-Glca-Gal-Gal-Xyl-L-Ser (Protein) → 4 Proton + 4 Acetate + 4 Adenosine 3,5-Bismonophosphate + (Glcn2S-Glca)4-GlcNac-Glca-Gal-Gal-Xyl-L-Ser (Protein) in the Golgi apparatus. GlcNac N-Deacetylase / N-Sulfotransferase (EC 2.4.1.226), encoded by NDST4 or NDST1 or NDST3 or NDST2. PMID 11087757, 12634318, 7601448, 9230113, 9601056, 9915799.
- (Glcn2S-Glca)4-GlcNac-Glca-Gal-Gal-Xyl-L-Ser (Protein) → (Glcn2S-Idoa-Glcn2S-Glca)2-GlcNac-Glca-Gal-Gal-Xyl-L-Ser (Protein) in the Golgi apparatus. Heparosan-N-Sulfate-Glucuronate 5-Epimerase (EC 5.1.3.17), encoded by GLCE. PMID 11274177, 11279150, 12512855, 14718527.
- 2 3'-Phosphoadenylyl Sulfate + (Glcn2S-Idoa-Glcn2S-Glca)2-GlcNac-Glca-Gal-Gal-Xyl-L-Ser (Protein) → 2 Proton + 2 Adenosine 3,5-Bismonophosphate + Glcn2S-Idoa-Glcn2S-Glca2S-Glcn2S-Idoa2S-Glcn2S-Glca-GlcNac-Glca-Gal-Gal-Xyl-L-Ser (Protein) in the Golgi apparatus. Uronyl 2-Sulfotransferase, Golgi, encoded by HS2ST1. PMID 10187838, 10677367, 12512855, 9455484. EC 2.8.2- NCD
- 3 3'-Phosphoadenylyl Sulfate + Glcn2S-Idoa-Glcn2S-Glca2S-Glcn2S-Idoa2S-Glcn2S-Glca-GlcNac-Glca-Gal-Gal-Xyl-L-Ser (Protein) → 3 Proton + 3 Adenosine 3,5-Bismonophosphate + Glcn2S-Idoa-Glcn2,6Dis-Glca2S-Glcn2,6Dis-Idoa2S-Glcn2,6Dis-Glca-GlcNac-Glca-Gal-Gal-Xyl-L-Ser (Protein) in the Golgi apparatus. Heparan Sulfate 6-Sulfotransferase, Golgi Apparatus, encoded by HS6ST3 or HS6ST1 or HS6ST2 or HS6ST2. PMID 12492399, 12512855, 14702039, 9535912. EC 2.8.2.- NCD
- 3'-Phosphoadenylyl Sulfate + Glcn2S-Idoa-Glcn2,6Dis-Glca2S-Glcn2,6Dis-Idoa2S-Glcn2,6Dis-Glca-GlcNac-Glca-Gal-Gal-Xyl-L-Ser (Protein) → Proton + Adenosine 3,5-Bismonophosphate + Heparan Sulfate, Precursor 14 in the Golgi apparatus. Heparin-Glucosamine 3-O-Sulfotransferase (EC 2.8.2.23), encoded by HS3ST1 or HS3ST4 or HS3ST5. PMID 12138164, 12512855, 12740361, 9346953, 9988767.
- 3'-Phosphoadenylyl Sulfate + Heparan Sulfate, Precursor 14 → Proton + Adenosine 3,5-Bismonophosphate + Heparan Sulfate, Precursor 15 in the Golgi apparatus. Heparin-Glucosamine 3-O-Sulfotransferase (EC 2.8.2.23), encoded by HS3ST2 or HS3ST4 or HS3ST5. PMID 12138164, 12512855, 12740361, 9988767, 9988768.
- 3'-Phosphoadenylyl Sulfate + Heparan Sulfate, Precursor 15 → Proton + Adenosine 3,5-Bismonophosphate + Heparan Sulfate Proteoglycan in the Golgi apparatus. Heparin-Glucosamine 3-O-Sulfotransferase (EC 2.8.2.23), encoded by HS3ST4 or HS3ST3A1 or HS3ST3B1 or HS3ST6. PMID 10608887, 12512855, 15303968, 9346953, 9988768.
- Uridine-5'-Diphosphate-Alpha-D-Xylose + Protein-Linked Serine Residue (Glycosaminoglycan Attachment Site) → Proton + Uridine Diphosphate + Xyl-L-Ser (Protein) in the endoplasmic reticulum. UDP-Xylose:Protein Xylosyltransferase, Endoplasmic Reticulum (EC 2.4.2.26), encoded by XYLT1 or XYLT2. PMID 11087729, 11099377, 12512856, 8496172.